One subsystem of AGORA2 Enterococcus faecalis ATCC 35038, a genome-scale metabolic model of Enterococcus faecalis ATCC 35038, version 2.01: 3 reactions and 7 genes.

- Biotin amide + H2O ⇌ Biotin + Ammonium in the cytosol. Biotin-amide amidohydrolase, encoded by WMK_RS14870 or WMK_RS17305.
- Holocarboxylase (biotin covalent bound to Lys residue of apoC) + ATP + Bicarbonate → ADP + Carboxybiotin-carboxyl-carrier protein + H+ + phosphate in the cytosol. biotin-carboxyl-carrier-protein:carbon-dioxide ligase (ADP-forming), encoded by (WMK_RS17565 and unknown gene and WMK_RS16025 and WMK_RS16035) or (WP_002382795.1 or WP_002371924.1).
- Biocytin + H2O → Biotin + L-lysine in the cytosol. Biotinidase (Biotin) (EC 3.5.1.12), encoded by WMK_RS14870 or WMK_RS17305.

Genes: WMK_RS14870, WMK_RS17305, WMK_RS17565, WMK_RS16025, WMK_RS16035, WP_002382795.1, WP_002371924.1

Subsystem: Biotin metabolism